# Cardiolipin Biosynthesis CL(i-14:0/i-14:0/i-21:0/i-16:0) (SMP0062571, PW063523)

Organism: Homo sapiens
Category: Disease

## Summary
Cardiolipin (CL) is an important component of the inner mitochondrial membrane where it constitutes about 20% of the total lipid composition. It is essential for the optimal function of numerous enzymes that are involved in mitochondrial energy metabolism. (Wikipedia) Cardiolipin biosynthesis occurs mainly in the mitochondria, but there also exists an alternative synthesis route for CDP-diacylglycerol that takes place in the endoplasmic reticulum. This second route may supplement this pathway. All membrane-localized enzymes are coloured dark green in the image. First, dihydroxyacetone phosphate (or glycerone phosphate) from glycolysis is used by the cytosolic enzyme glycerol-3-phosphate dehydrogenase [NAD(+)] to synthesize sn-glycerol 3-phosphate. Second, the mitochondrial outer membrane enzyme glycerol-3-phosphate acyltransferase esterifies an acyl-group to the sn-1 position of sn-glycerol 3-phosphate to form 1-acyl-sn-glycerol 3-phosphate (lysophosphatidic acid or LPA). Third, the enzyme 1-acyl-sn-glycerol-3-phosphate acyltransferase converts LPA into phosphatidic acid (PA or 1,2-diacyl-sn-glycerol 3-phosphate) by esterifying an acyl-group to the sn-2 position of the glycerol backbone. PA is then transferred to the inner mitochondrial membrane to continue cardiolipin synthesis. Fourth, magnesium-dependent phosphatidate cytidylyltransferase catalyzes the conversion of PA into CDP-diacylglycerol. Fifth, CDP-diacylglycerol--glycerol-3-phosphate 3-phosphatidyltransferase synthesizes phosphatidylglycerophosphate (PGP). Sixth, phosphatidylglycerophosphatase and protein-tyrosine phosphatase dephosphorylates PGP to form phosphatidylglycerol (PG). Last, cardiolipin synthase catalyzes the synthesis of cardiolipin by transferring a phosphatidyl group from a second CDP-diacylglycerol to PG. It requires a divalent metal cation cofactor. Newly synthesized cardiolipins undergo remodeling, a process carried out by the enzyme tafazzin. A mutated tafazzin gene disrupts this post-synthetic remodeling and causes Barth syndrome (BTHS), an X-linked human disease (PMID: 16973164). BTHS patients seem to lack acyl specificity and consequently, many potential cardiolipin species can exist (PMID: 16226238).

## Reactions and transport
1. NADH + Dihydroxyacetone phosphate + Hydrogen Ion => NAD + Glycerol 3-phosphate; catalysed by Glycerol-3-phosphate dehydrogenase [NAD(+)], cytoplasmic (GPD1)
2. Isotetradecanoyl-CoA + Glycerol 3-phosphate => Coenzyme A + LPA(i-14:0/0:0); catalysed by Glycerol-3-phosphate acyltransferase 1, mitochondrial (GPAM)
3. LPA(i-14:0/0:0) + Isotetradecanoyl-CoA => Coenzyme A + PA(i-14:0/i-14:0); catalysed by 1-acyl-sn-glycerol-3-phosphate acyltransferase epsilon (AGPAT5)
4. PA(i-14:0/i-14:0) + Cytidine triphosphate => CDP-DG(i-14:0/i-14:0) + Pyrophosphate; catalysed by Phosphatidate cytidylyltransferase 2 (CDS2); EC 2.7.7.41
5. CDP-DG(i-14:0/i-14:0) + Glycerol 3-phosphate => Cytidine monophosphate + PGP(i-14:0/i-14:0); catalysed by CDP-diacylglycerol--glycerol-3-phosphate 3-phosphatidyltransferase, mitochondrial (PGS1); EC 2.7.8.5
6. PGP(i-14:0/i-14:0) + Water => PG(i-14:0/i-14:0) + Phosphate; catalysed by Phosphatidylglycerophosphatase and protein-tyrosine phosphatase 1 (PTPMT1)
7. PG(i-14:0/i-14:0) + CDP-DG(i-21:0/i-16:0) => Cytidine monophosphate + CL(i-14:0/i-14:0/i-21:0/i-16:0); catalysed by Cardiolipin synthase (CRLS1)

## Linked pathways
Glycolysis via Dihydroxyacetone phosphate

## Proteins
Phosphatidate cytidylyltransferase 2 (CDS2, O95674); Cardiolipin synthase (CRLS1, Q9UJA2); CDP-diacylglycerol--glycerol-3-phosphate 3-phosphatidyltransferase, mitochondrial (PGS1, Q32NB8); Glycerol-3-phosphate acyltransferase 1, mitochondrial (GPAM, Q9HCL2); Glycerol-3-phosphate dehydrogenase [NAD(+)], cytoplasmic (GPD1, P21695); Phosphatidylglycerophosphatase and protein-tyrosine phosphatase 1 (PTPMT1, Q8WUK0); 1-acyl-sn-glycerol-3-phosphate acyltransferase epsilon (AGPAT5, Q9NUQ2)

## Metabolites
CDP-DG(i-14:0/i-14:0); CDP-DG(i-21:0/i-16:0); CL(i-14:0/i-14:0/i-21:0/i-16:0); Coenzyme A; Cytidine monophosphate; Cytidine triphosphate; Dihydroxyacetone phosphate; Glycerol 3-phosphate; Hydrogen Ion; Isotetradecanoyl-CoA; LPA(i-14:0/0:0); NAD; NADH; PA(i-14:0/i-14:0); PG(i-14:0/i-14:0); PGP(i-14:0/i-14:0); Phosphate; Pyrophosphate; Water

## References
PMID 16678169, PMID 21173190, PMID 22409430, PMID 18238778, PMID 16460752, PMID 24549054, PMID 7772607, PMID 14702039, PMID 17974005